sucrose degradation V (sucrose alpha-glucosidase) in an organism or community that the file does not name
Subsystem of UTI89 (PaulineGHG/aucomana), a genome-scale metabolic model of an organism or community that the file does not name. It holds 3 reactions and 7 genes.

1. hypothetical sugar kinase YihV (KETOHEXOKINASE-RXN)
   β-D-fructofuranose + ATP → H+ + β-D-fructofuranose 1-phosphate + ADP  (cytosol)
   Genes: UTI89_C4462

2. hypothetical protein (RXN-8631)
   β-D-fructofuranose 1-phosphate ⇌ glycerone phosphate + D-glyceraldehyde  (cytosol)
   Genes: (UTI89_C3308) or (UTI89_C2371) or (UTI89_C1969) or (UTI89_C4005) or (UTI89_C4203)

3. triosephosphate isomerase (TRIOSEPISOMERIZATION-RXN)
   D-glyceraldehyde 3-phosphate ⇌ glycerone phosphate  (cytosol)
   Genes: UTI89_C4503

Genes: UTI89_C4462, UTI89_C3308, UTI89_C2371, UTI89_C1969, UTI89_C4005, UTI89_C4203, UTI89_C4503